carveme_model (C-CoMP-STC/GEM-mit1002): Transport
Organism: an organism or community that the file does not name
41 reactions.
The model file names no subsystems; reactions are grouped by the subsystem or pathway that their identifiers have in BiGG, VMH, KEGG or MetaCyc, so a group may be only a fragment of its pathway.

- Adenosine [extracellular space] + H+ [extracellular space] -> Adenosine [cytosol] + H+ [cytosol]. Adenosine transport in via proton symport, no gene assigned.
- AMP [extracellular space] + H+ [extracellular space] -> AMP [cytosol] + H+ [cytosol]. AMP transport inout via proton symport, no gene assigned.
- L-Aspartate [extracellular space] + H+ [extracellular space] -> L-Aspartate [cytosol] + H+ [cytosol]. L aspartate reversible transport via proton symport, no gene assigned.
- ATP [cytosol] + Copper [extracellular space] + H2O [cytosol] -> ADP [cytosol] + Copper [cytosol] + H+ [cytosol] + Phosphate [cytosol]. Copper transport via ABC system (EC 3.6.3.4), no gene assigned.
- D-Alanine [extracellular space] + H+ [extracellular space] -> D-Alanine [cytosol] + H+ [cytosol]. D-alanine transport via proton symport, no gene assigned.
- DTMP [extracellular space] + H+ [extracellular space] -> DTMP [cytosol] + H+ [cytosol]. DTMP transport inout via proton symport, no gene assigned.
- D-Gluconate [extracellular space] + H+ [extracellular space] -> D-Gluconate [cytosol] + H+ [cytosol]. D-gluconate transport via proton symport, reversible, no gene assigned.
- ATP [cytosol] + Gly-Phe [extracellular space] + H2O [cytosol] -> ADP [cytosol] + Gly-Phe [cytosol] + Phosphate [cytosol]. Gly-Phe ABC transporters, no gene assigned.
- Hydrogen sulfide [cytosol] <-> Hydrogen sulfide [extracellular space]. H2s transport (diffusion), spontaneous (no gene).
- H+ [extracellular space] + Hexadecanoate (n-C16:0) [extracellular space] -> H+ [cytosol] + Hexadecanoate (n-C16:0) [cytosol]. Hexadecanoate transport via proton symport, no gene assigned.
- H+ [periplasm] + Hexadecanoate (n-C16:0) [periplasm] -> H+ [cytosol] + Hexadecanoate (n-C16:0) [cytosol]. Hexadecanoate transport via proton symport, no gene assigned.
- ATP [cytosol] + H2O [cytosol] + L-Histidine [extracellular space] -> ADP [cytosol] + H+ [cytosol] + L-Histidine [cytosol] + Phosphate [cytosol]. L-histidine transport via ABC system (EC 3.6.3.21), no gene assigned.
- ATP [cytosol] + H2O [cytosol] + L-Isoleucine [extracellular space] -> ADP [cytosol] + H+ [cytosol] + L-Isoleucine [cytosol] + Phosphate [cytosol]. L-isoleucine transport via ABC system, no gene assigned.
- ATP [cytosol] + H2O [cytosol] + Potassium [extracellular space] -> ADP [cytosol] + H+ [cytosol] + Potassium [cytosol] + Phosphate [cytosol]. Potassium ABC transporter (EC 3.6.3.10, 3.6.3.12), no gene assigned.
- ATP [cytosol] + H2O [cytosol] + L-Methionine [extracellular space] -> ADP [cytosol] + H+ [cytosol] + L-Methionine [cytosol] + Phosphate [cytosol]. L-methionine transport via ABC system, no gene assigned.
- ATP [cytosol] + H2O [cytosol] + Magnesium [extracellular space] -> ADP [cytosol] + H+ [cytosol] + Magnesium [cytosol] + Phosphate [cytosol]. Magnesium transport via ABC system (EC 3.6.3.2), no gene assigned.
- ATP [cytosol] + H2O [cytosol] + Manganese [extracellular space] -> ADP [cytosol] + H+ [cytosol] + Manganese [cytosol] + Phosphate [cytosol]. Manganese transport via ABC system (EC 3.6.3.35), no gene assigned.
- H+ [extracellular space] + Manganese [extracellular space] -> H+ [cytosol] + Manganese [cytosol]. Manganese transport in via proton symport, no gene assigned.
- H+ [periplasm] + Octadecenoate (n-C18:1) [periplasm] -> H+ [cytosol] + Octadecenoate (n-C18:1) [cytosol]. Octadecenoate transport via proton symport, no gene assigned.
- H+ [extracellular space] + O-Phospho-L-serine [extracellular space] -> H+ [cytosol] + O-Phospho-L-serine [cytosol]. O Phospho L serine transport in via proton symport, no gene assigned.
- H+ [extracellular space] + Riboflavin C17H20N4O6 [extracellular space] -> H+ [cytosol] + Riboflavin C17H20N4O6 [cytosol]. Riboflavin transport in via proton symport, no gene assigned.
- H+ [extracellular space] + Shikimate [extracellular space] -> H+ [cytosol] + Shikimate [cytosol]. SKMt2, no gene assigned.
- Sulfur [extracellular space] <-> Sulfur [cytosol]. Sulfur diffusion, spontaneous (no gene).
- H+ [extracellular space] + L-Tryptophan [extracellular space] -> H+ [cytosol] + L-Tryptophan [cytosol]. L tryptophan reversible transport via proton symport, no gene assigned.
- H+ [extracellular space] + UMP [extracellular space] -> H+ [cytosol] + UMP [cytosol]. UMP transport in via proton symport, no gene assigned.
- ATP [cytosol] + H2O [cytosol] + L-Valine [extracellular space] -> ADP [cytosol] + H+ [cytosol] + Phosphate [cytosol] + L-Valine [cytosol]. L-valine transport via ABC system, no gene assigned.
- H+ [extracellular space] + Sulfate [extracellular space] -> H+ [cytosol] + Sulfate [cytosol]. Sulfate transport in via proton symport, no gene assigned.
- D-Glucose [extracellular space] + Phosphoenolpyruvate [cytosol] -> D-Glucose 6-phosphate [cytosol] + Pyruvate [cytosol]. D-glucose transport via PEP:Pyr PTS, no gene assigned.
- Glycerol 3-phosphate [extracellular space] + Phosphate [cytosol] -> Glycerol 3-phosphate [cytosol] + Phosphate [extracellular space]. Glycerol-3-phosphate : phosphate antiporter, no gene assigned.
- Acetate [cytosol] + H+ [extracellular space] -> Acetate [extracellular space] + H+ [cytosol]. Acetate reversible transport via proton symport, no gene assigned.
- Acetate [extracellular space] + Citrate [cytosol] -> Acetate [cytosol] + Citrate [extracellular space]. Citrate transport via acetate antiport, no gene assigned.
- Citrate [extracellular space] + Co2+ [extracellular space] + H+ [extracellular space] -> Citrate [cytosol] + Co2+ [cytosol] + H+ [cytosol]. Citrate transport in via Co complex, no gene assigned.
- Citrate [cytosol] + H+ [extracellular space] -> Citrate [extracellular space] + H+ [cytosol]. Citrate transport out via proton antiport, no gene assigned.
- Calcium [extracellular space] + Citrate [extracellular space] + H+ [extracellular space] -> Calcium [cytosol] + Citrate [cytosol] + H+ [cytosol]. Citrate transport in via Ca complex, no gene assigned.
- Citrate [extracellular space] + H+ [extracellular space] + Zinc [extracellular space] -> Citrate [cytosol] + H+ [cytosol] + Zinc [cytosol]. Citrate transport in via Zn complex, no gene assigned.
- H+ [extracellular space] + Potassium [extracellular space] + Zinc [cytosol] -> H+ [cytosol] + Potassium [cytosol] + Zinc [extracellular space]. Zinc transport out via antiport, no gene assigned.
Boundary reactions, extracellular space, both ways: Coenzyme A; Chloride; Iron (Fe3+).
Boundary reactions, cytosol, both ways: Co2+.
Boundary reactions, cytosol, leaves the system: Staphyloferrin A.